A KEGG organism pathway
Organism: Bacillus velezensis UCMB5113 (Prokaryotes > Bacteria > Bacilli > Bacillus)
Genes are placed on KEGG's reference pathway by orthology. The organism may not use every step.

Genes
fliE (BASU_1559): flagellar basal body protein [K02408]
fliF (BASU_1560): flagellar basal-body M-ring protein [K02409]
fliG (BASU_1561): flagellar motor switching and energizing component [K02410]
fliH (BASU_1562): flagellar export apparatus component [K02411]
fliI (BASU_1563): flagellar-specific ATPase [K02412; EC 7.4.2.8]
fliJ (BASU_1564): flagellar synthesis chaperone [K02413]
fliK (BASU_1566): flagellar hook-length control protein [K02414]
fliL (BASU_1570): flagellar basal-body associated protein [K02415]
fliM (BASU_1571): flagellar motor switching and energizing component [K02416]
fliY (BASU_1572): flagellar motor switching and energizing phosphatase [K02417]
fliZ (BASU_1574): flagellar regulatory protein [K02418]
fliP (BASU_1575): component of the flagellar export machinery [K02419]
fliQ (BASU_1576): component of the flagellar export machinery [K02420]
fliR (BASU_1577): component of the flagellar export machinery [K02421]
flhA (BASU_1579): component of the flagellar export machinery [K02400]
flhB (BASU_1578): component of the flagellar export machinery [K02401]
flgB (BASU_1557): flagellar component of cell-proximal portion of basal-body rod [K02387]
flgC (BASU_1558): flagellar component of cell-proximal portion of basal-body rod [K02388]
flgD (BASU_1567): flagellar hook assembly protein [K02389]
flgE (BASU_1568): flagellar hook protein [K02390]
flhO (BASU_3271): Flagellar hook-basal body complex protein flhO [K02391]
flhP (BASU_3270): putative flagellar hook-basal body protein [K02392]
flgK (BASU_3173): flagellar hook-filament junction [K02396]
flgL (BASU_3172): flagellar hook-filament junction [K02397]
hag (BASU_3168): flagellin protein [K02406]
fliD (BASU_3167): flagellar hook-associated capping protein 2 (HAP2) [K02407]
fliS (BASU_3166): flagellar assembly protein FliS [K02422]
fliT (BASU_3165): Flagellar protein FliT [K02423]
motA (BASU_1303): motility protein A; MotA component of the stator flagellum complex [K02556]
ytxD (BASU_2628): putative flagellar motor component [K02556]
motB (BASU_1302): motility protein B; MotB component of the stator flagellum complex [K02557]
ytxE (BASU_2627): putative flagellar motor apparatus component [K02557]
flgM (BASU_3175): Negative regulator of flagellin synthesis (anti sigmaD factor) [K02398]
tcyA (BASU_0335): cystine ABC transporter (substrate-binding lipoprotein) [K02424]
sigA (BASU_2273): RNA polymerase major sigma-43 factor (sigma-A) [K03086]
sigL (BASU_3065): RNA polymerase sigma-54 factor (sigma-L) [K03092]
sigD (BASU_1587): RNA polymerase sigma-28 factor (sigma-D) [K02405]

Name of this pathway: Flagellar assembly - Bacillus velezensis UCMB5113
KEGG pathway bamn02040
Class: Cellular Processes > Cell motility
